Cardiolipin Biosynthesis CL(18:2(9Z,12Z)/18:2(9Z,12Z)/22:5(7Z,10Z,13Z,16Z,19Z)/18:2(9Z,12Z)) (SMP0094908, PW095929)

Organism: Rattus norvegicus
Category: Metabolic

Description
Cardiolipin (CL) is an important component of the inner mitochondrial membrane where it constitutes about 20% of the total lipid composition. It is essential for the optimal function of numerous enzymes that are involved in mitochondrial energy metabolism (Wikipedia). Cardiolipin biosynthesis occurs mainly in the mitochondria, but there also exists an alternative synthesis route for CDP-diacylglycerol that takes place in the endoplasmic reticulum. This second route may supplement this pathway. All membrane-localized enzymes are coloured dark green in the image. First, dihydroxyacetone phosphate (or glycerone phosphate) from glycolysis is used by the cytosolic enzyme glycerol-3-phosphate dehydrogenase [NAD(+)] to synthesize sn-glycerol 3-phosphate. Second, the mitochondrial outer membrane enzyme glycerol-3-phosphate acyltransferase esterifies an acyl-group to the sn-1 position of sn-glycerol 3-phosphate to form 1-acyl-sn-glycerol 3-phosphate (lysophosphatidic acid or LPA). Third, the enzyme 1-acyl-sn-glycerol-3-phosphate acyltransferase converts LPA into phosphatidic acid (PA or 1,2-diacyl-sn-glycerol 3-phosphate) by esterifying an acyl-group to the sn-2 position of the glycerol backbone. PA is then transferred to the inner mitochondrial membrane to continue cardiolipin synthesis. Fourth, magnesium-dependent phosphatidate cytidylyltransferase catalyzes the conversion of PA into CDP-diacylglycerol. Fifth, CDP-diacylglycerol--glycerol-3-phosphate 3-phosphatidyltransferase synthesizes phosphatidylglycerophosphate (PGP). Sixth, phosphatidylglycerophosphatase and protein-tyrosine phosphatase dephosphorylates PGP to form phosphatidylglycerol (PG). Last, cardiolipin synthase catalyzes the synthesis of cardiolipin by transferring a phosphatidyl group from a second CDP-diacylglycerol to PG. It requires a divalent metal cation cofactor.

Reactions and transport
1. NADH + Dihydroxyacetone phosphate + Hydrogen Ion => NAD + Glycerol 3-phosphate; catalysed by Glycerol-3-phosphate dehydrogenase [NAD(+)], cytoplasmic (Gpd1l)
2. Linoleoyl-CoA + Glycerol 3-phosphate => Coenzyme A + LPA(18:2(9Z,12Z)/0:0); catalysed by Glycerol-3-phosphate acyltransferase 2, mitochondrial (Gpat2)
3. Linoleoyl-CoA + LPA(18:2(9Z,12Z)/0:0) => Coenzyme A + PA(18:2(9Z,12Z)/18:2(9Z,12Z)); catalysed by 1-acylglycerol-3-phosphate O-acyltransferase 1
4. Transport: PA(18:2(9Z,12Z)/18:2(9Z,12Z)) [Mitochondrial Outer Membrane] => PA(18:2(9Z,12Z)/18:2(9Z,12Z)) [Mitochondrial Inner Membrane]
5. Cytidine triphosphate + PA(18:2(9Z,12Z)/18:2(9Z,12Z)) => CDP-DG(18:2(9Z,12Z)/18:2(9Z,12Z)) + Pyrophosphate; catalysed by Phosphatidate cytidylyltransferase (Cds2); EC 2.7.7.41
6. CDP-DG(18:2(9Z,12Z)/18:2(9Z,12Z)) + Glycerol 3-phosphate => Cytidine monophosphate + PGP(18:2(9Z,12Z)/18:2(9Z,12Z)); catalysed by CDP-diacylglycerol--glycerol-3-phosphate 3-phosphatidyltransferase (Pgs1); EC 2.7.8.5
7. Water + PGP(18:2(9Z,12Z)/18:2(9Z,12Z)) => Phosphate + PG(18:2(9Z,12Z)/18:2(9Z,12Z)); catalysed by Phosphatidylglycerophosphatase and protein-tyrosine phosphatase 1 (Ptpmt1)
8. CDP-DG(22:5(7Z,10Z,13Z,16Z,19Z)/18:2(9Z,12Z)) + PG(18:2(9Z,12Z)/18:2(9Z,12Z)) => Cytidine monophosphate + CL(18:2(9Z,12Z)/18:2(9Z,12Z)/22:5(7Z,10Z,13Z,16Z,19Z)/18:2(9Z,12Z)); catalysed by Cardiolipin synthase (CMP-forming) (Crls1)

Linked pathways
Glycolysis via Dihydroxyacetone phosphate

Proteins
Phosphatidate cytidylyltransferase (Cds2, G3V8W2); Phosphatidylglycerophosphatase and protein-tyrosine phosphatase 1 (Ptpmt1, G3V7B6); CDP-diacylglycerol--glycerol-3-phosphate 3-phosphatidyltransferase (Pgs1, D4A5W8); Cardiolipin synthase (CMP-forming) (Crls1, Q5U2V5); Glycerol-3-phosphate dehydrogenase [NAD(+)] (Gpd1l, D3ZAP9); Glycerol-3-phosphate acyltransferase 2, mitochondrial (Gpat2, D3ZI76); 1-acylglycerol-3-phosphate O-acyltransferase 1

Metabolites
CDP-DG(18:2(9Z,12Z)/18:2(9Z,12Z)); CDP-DG(22:5(7Z,10Z,13Z,16Z,19Z)/18:2(9Z,12Z)); CL(18:2(9Z,12Z)/18:2(9Z,12Z)/22:5(7Z,10Z,13Z,16Z,19Z)/18:2(9Z,12Z)); Coenzyme A; Cytidine monophosphate; Cytidine triphosphate; Dihydroxyacetone phosphate; Glycerol 3-phosphate; Hydrogen Ion; LPA(18:2(9Z,12Z)/0:0); Linoleoyl-CoA; NAD; NADH; PA(18:2(9Z,12Z)/18:2(9Z,12Z)); PG(18:2(9Z,12Z)/18:2(9Z,12Z)); PGP(18:2(9Z,12Z)/18:2(9Z,12Z)); Phosphate; Pyrophosphate; Water